Organism: Mus musculus
Category: Metabolic

## Summary
A triglyceride (TG, triacylglycerol, TAG, or triacylglyceride) is an ester derived from glycerol and three fatty acids. Triglycerides are the main constituents of body fat in humans and other animals, as well as vegetable fat. They are also present in the blood to enable the bidirectional transference of adipose fat and blood glucose from the liver, and are a major component of human skin oils (Wikipedia). De novo biosynthesis of triglycerides is also known as the phosphatidic acid pathway, and it is mainly associated with the liver and adipose tissue. All membrane-localized enzymes are coloured dark green in the image. First, dihydroxyacetone phosphate (or glycerone phosphate) from glycolysis is used by the cytosolic enzyme glycerol-3-phosphate dehydrogenase [NAD(+)] to synthesize sn-glycerol 3-phosphate. Second, the mitochondrial outer membrane enzyme glycerol-3-phosphate acyltransferase esterifies an acyl-group to the sn-1 position of sn-glycerol 3-phosphate to form 1-acyl-sn-glycerol 3-phosphate (lysophosphatidic acid or LPA). The next three steps are localized to the endoplasmic reticulum membrane. The enzyme 1-acyl-sn-glycerol-3-phosphate acyltransferase converts LPA into phosphatidic acid (1,2-diacyl-sn-glycerol 3-phosphate) by esterifying an acyl-group to the sn-2 position of the glycerol backbone. Next, magnesium-dependent phosphatidate phosphatase catalyzes the conversion of phosphatidic acid into diacylglycerol. Last, the enzyme diacylglycerol O-acyltransferase synthesizes triacylglycerol from diacylglycerol and a fatty acyl-CoA.

## Steps
1. NADH + Dihydroxyacetone phosphate + Hydrogen Ion => NAD + Glycerol 3-phosphate; enzyme: Glycerol-3-phosphate dehydrogenase [NAD(+)], cytoplasmic (Gpd1)
2. Palmityl-CoA + Glycerol 3-phosphate => Coenzyme A + LPA(16:0/0:0); enzyme: Glycerol-3-phosphate acyltransferase 1, mitochondrial (Gpam)
3. Transport: LPA(16:0/0:0) [Mitochondrial Outer Membrane] => LPA(16:0/0:0) [Endoplasmic Reticulum Membrane]
4. Eicosapentaenoyl-CoA + LPA(16:0/0:0) => Coenzyme A + PA(16:0/20:5(5Z,8Z,11Z,14Z,17Z)); enzyme: 1-acyl-sn-glycerol-3-phosphate acyltransferase beta (Agpat2)
5. Water + PA(16:0/20:5(5Z,8Z,11Z,14Z,17Z)) => DG(16:0/20:5(5Z,8Z,11Z,14Z,17Z)/0:0) + Phosphate; enzyme: Phosphatidate phosphatase LPIN1 (Lpin1)
6. Nervonoyl-CoA + DG(16:0/20:5(5Z,8Z,11Z,14Z,17Z)/0:0) => Coenzyme A + TG(16:0/20:5(5Z,8Z,11Z,14Z,17Z)/24:1(15Z)); enzyme: Diacylglycerol O-acyltransferase 1 (Dgat1)

## Linked pathways
Glycolysis via Dihydroxyacetone phosphate

## Proteins
Diacylglycerol O-acyltransferase 1 (Dgat1, Q9Z2A7); Glycerol-3-phosphate acyltransferase 1, mitochondrial (Gpam, Q61586); Phosphatidate phosphatase LPIN1 (Lpin1, Q91ZP3); 1-acyl-sn-glycerol-3-phosphate acyltransferase beta (Agpat2, Q8K3K7); Glycerol-3-phosphate dehydrogenase [NAD(+)], cytoplasmic (Gpd1, P13707)

## Metabolites
Coenzyme A; DG(16:0/20:5(5Z,8Z,11Z,14Z,17Z)/0:0); Dihydroxyacetone phosphate; Eicosapentaenoyl-CoA; Glycerol 3-phosphate; Hydrogen Ion; LPA(16:0/0:0); NAD; NADH; Nervonoyl-CoA; PA(16:0/20:5(5Z,8Z,11Z,14Z,17Z)); Palmityl-CoA; Phosphate; TG(16:0/20:5(5Z,8Z,11Z,14Z,17Z)/24:1(15Z)); Water

Pathway: De Novo Triacylglycerol Biosynthesis TG(16:0/20:5(5Z,8Z,11Z,14Z,17Z)/24:1(15Z)) (SMP0065426, PW066436)